Glutamate metabolism in an organism or community that the file does not name
Subsystem of SRR9274718.asm1 (Gibbons-Lab/2021_microbiome_course_data), a genome-scale metabolic model of an organism or community that the file does not name. It holds 8 reactions and 15 genes.
The model file names no subsystems; reactions are grouped by the subsystem or pathway that their identifiers have in BiGG, VMH, KEGG or MetaCyc, so a group may be only a fragment of its pathway.

reaction | equation | compartment | EC | gene rule | PMID
UDPACGLP: UDP N acetylglucosamine diphosphorylase | N-Acetyl-D-glucosamine 1-phosphate + H+ + UTP <=> Diphosphate + UDP-N-acetyl-D-galactosamine | cytosol | 2.7.7.23 | k141_29_69 | -
GLNS: Glutamine synthetase | ATP + L-Glutamate + Ammonium => ADP + L-Glutamine + H+ + Phosphate | cytosol | 6.3.1.2 | k141_29_166 or k141_34_81 | -
GLUN: Glutaminase | L-Glutamine + H2O => L-Glutamate + Ammonium | cytosol | 1.4.1.13, 1.4.7.1, 3.5.1.2, 3.5.1.38, 4.3.3.6, 6.3.4.2, 6.3.5.2, 6.3.5.4, 6.3.5.5 | k141_34_135 or k141_39_88 or k141_39_89 or k141_44_129 or k141_44_62 or (k141_41_91 and k141_41_92) | -
GLUDC: Glutamate Decarboxylase | L-Glutamate + H+ => 4-Aminobutanoate + CO2 | cytosol | 4.1.1.15 | k141_27_27 | -
GLUDxi: Glutamate dehydrogenase  NAD | L-Glutamate + H2O + NAD+ <=> 2-Oxoglutarate + H+ + NADH + Ammonium | cytosol | 1.4.1.2, 1.4.1.3, 1.4.1.4 | k141_6_536 | -
GLUDy: Glutamate dehydrogenase (NADP) | L-Glutamate + H2O + NADP+ <=> 2-Oxoglutarate + H+ + NADPH + Ammonium | cytosol | 1.4.1.13, 1.4.1.3, 1.4.1.4 | k141_6_536 or (k141_44_63 and k141_6_498) | -
GLUSx: Glutamate synthase  NADH2 | 2-Oxoglutarate + L-Glutamine + H+ + NADH => 2 L-Glutamate + NAD+ | cytosol | 1.4.1.14 | k141_29_27 or k141_44_62 or k141_44_63 or (k141_44_62 and k141_44_63) | -
GLUSy: Glutamate synthase (NADPH) | 2-Oxoglutarate + L-Glutamine + H+ + NADPH => 2 L-Glutamate + NADP+ | cytosol | 1.4.1.13 | k141_29_27 or k141_44_62 or k141_44_63 or (k141_44_62 and k141_44_63) or (k141_44_63 and k141_6_498) | -